One subsystem of 1313.39228 (emmamglass/Bacterial_Pathogens_GENRE_Database), a genome-scale metabolic model of an organism or community that the file does not name: 3 reactions and 2 genes.
The model file names no subsystems; reactions are grouped by the subsystem or pathway that their identifiers have in BiGG, VMH, KEGG or MetaCyc, so a group may be only a fragment of its pathway.
Gene identifiers with a prefix, such as spn:SP_1017, appear to be sequence matches in KEGG and can belong to other species.

reaction | equation | compartment | EC | gene rule | PMID
2-Hydroxy-5-Methyl-Cis,Cis-Muconate 2-Oxo-5-Methyl-Cis-Muconate Isomerase | 2-Hydroxy-5-methyl-cis,cis-muconate <=> 2-Oxo-5-methyl-cis-muconate | cytosol | 5.3.2.- | spn:SP_1017 | -
4-Methylcatechol:oxygen 2,3-oxidoreductase(decyclizing) | 4-Methylcatechol + O2 => 2-Hydroxy-5-methyl-cis,cis-muconic semialdehyde + H+ | cytosol | 1.13.11.2 | sne:SPN23F00820 | -
3-Methylcatechol:oxygen 2,3-oxidoreductase(decyclizing) | 3-Methylcatechol + O2 => 2-Hydroxy-6-oxo-hept-2,4-dienoate + H+ | cytosol | 1.13.11.2 | sne:SPN23F00820 | -

Subsystem: Xylene degradation